Pyrimidine catabolism in Escherichia coli KTE80
Subsystem of AGORA2 Escherichia coli KTE80, a genome-scale metabolic model of Escherichia coli KTE80, version 2.01. It holds 16 reactions and 19 genes.

1. ATP:2-deoxy-5-hydroxymethylcytidine-5-diphosphate phosphotransferase
   2-Deoxy-5-hydroxymethylcytidine-5-diphosphate + ATP ⇌ 2-Deoxy-5-hydroxymethylcytidine-5-triphosphate + ADP  (cytosol)
   Genes: WP_000963837.1

2. Cytosine Deaminase, EC 3.5.4.1
   cytosine + Water + proton → Ammonium + uracil  (cytosol)
   Genes: A1UW_RS05180 or WP_001309292.1

3. Pyrimidine-Nucleoside Phosphorylase (Uracil), EC 2.4.2.2, 2.4.2.3
   hydrogenphosphate + Uridine ⇌ alpha-D-Ribose 1-phosphate + uracil  (cytosol)
   Genes: WP_000045180.1 or A1UW_RS10370

4. dCTP aminohydrolase (dUMP-forming)
   dCTP + 2 Water → dUMP + Ammonium + Diphosphate  (cytosol)
   Genes: WP_000553553.1 or A1UW_RS19515

5. 5-Nucleotidase (dUMP), EC 3.1.3.5, 3.1.3.89
   dUMP + Water → Deoxyuridine + hydrogenphosphate  (cytosol)
   Genes: (A1UW_RS04505 or A1UW_RS09815) or A1UW_RS16700

6. Dihydropyrimidinase (5, 6-Dihydrouracil), EC 3.5.2.2
   5,6-dihydrouracil + Water → N-carbamoyl-beta-alaninate + proton  (cytosol)
   Genes: A1UW_RS08240

7. Dihydropyrimidinase (Dihydrothymine), EC 3.5.2.2
   5,6-dihydrothymine + Water → 3-Ureidoisobutyrate + proton  (cytosol)
   Genes: A1UW_RS08240

8. DUTP Diphosphatase, EC 3.6.1.-, 3.6.1.23, 3.6.1.9
   dUTP + Water → dUMP + proton + Diphosphate  (cytosol)
   Genes: (WP_000976070.1 or A1UW_RS11570) or (A1UW_RS14535 or WP_001305111.1 or WP_001309379.1)

9. 5-Methylcytosine aminohydrolase, EC 3.5.4.1
   5-Methylcytosine + Water + proton → Ammonium + Thymine  (cytosol)
   Genes: A1UW_RS05180 or WP_001309292.1

10. Thymidine Phosphorylase, EC 2.4.2.2, 2.4.2.4
   hydrogenphosphate + Thymidine ⇌ 2-Deoxy-D-ribose 1-phosphate + Thymine  (cytosol)
   Genes: A1UW_RS06975 or WP_000477811.1

11. 5-Nucleotidase (UMP), EC 3.1.3.5
   Water + UMP → hydrogenphosphate + Uridine  (cytosol)
   Genes: A1UW_RS04505 or A1UW_RS09815

12. 5-Nucleotidase (dCMP), EC 3.1.3.5, 3.1.3.89
   dCMP + Water → Deoxycytidine + hydrogenphosphate  (cytosol)
   Genes: A1UW_RS04505 or A1UW_RS09815

13. Deoxycytidine Deaminase, EC 3.5.4.5
   Deoxycytidine + Water + proton → Deoxyuridine + Ammonium  (cytosol)
   Genes: (A1UW_RS19515 or WP_000553553.1) or A1UW_RS04250

14. 5-Nucleotidase (CMP), EC 3.1.3.5, 3.1.3.91
   CMP + Water → Cytidine + hydrogenphosphate  (cytosol)
   Genes: A1UW_RS04505 or A1UW_RS09815

15. Cytidine Deaminase, EC 3.5.4.5
   Cytidine + Water + proton → Ammonium + Uridine  (cytosol)
   Genes: (WP_000553553.1 or A1UW_RS19515) or A1UW_RS04250

16. 5-Nucleotidase (dTMP), EC 3.1.3.35, 3.1.3.5, 3.1.3.89
   dTMP + Water → hydrogenphosphate + Thymidine  (cytosol)
   Genes: A1UW_RS04505 or A1UW_RS09815